candida_albicans (mohammadmirhakkak/Candida-albicans-microbiome-interaction): Sesquiterpenoid and triterpenoid biosynthesis
Organism: Candida albicans
7 reactions.
The model file names no subsystems; reactions are grouped by the subsystem or pathway that their identifiers have in BiGG, VMH, KEGG or MetaCyc, so a group may be only a fragment of its pathway.

reaction | equation | compartment | EC | gene rule | PMID
R09701KEGGR09701: (S)-squalene-2,3-epoxide hydro-lyase (dammarenediol-II forming) | (20S)-Dammar-24-ene-3beta,20-diol <-> H2O + (S)-2,3-epoxysqualene | cytosol | - | - | -
R09917KEGGR09917: (3S)-2,3-epoxy-2,3-dihydrosqualene mutase (cyclizing, baruol-forming) | (S)-2,3-epoxysqualene <-> Baruol | cytosol | - | - | -
R06466KEGGR06466: (3S)-2,3-epoxy-2,3-dihydrosqualene mutase (cyclizing, lupeol-forming) | (S)-2,3-epoxysqualene <-> lupeol | cytosol | - | - | -
R06469KEGGR06469: (3S)-2,3-epoxy-2,3-dihydrosqualene mutase (cyclizing, beta-amyrin-forming) | (S)-2,3-epoxysqualene <-> beta-amyrin | cytosol | - | - | -
R09688KEGGR09688: (S)-2,3-epoxysqualene mutase (cyclizing, cucurbitadienol-forming) | (S)-2,3-epoxysqualene <-> cucurbitadienol | cytosol | - | - | -
R09710KEGGR09710: (S)-2,3-epoxysqualene mutase (cyclizing, germanicol-forming) | (S)-2,3-epoxysqualene <-> germanicol | cytosol | - | - | -
R06471KEGGR06471: (3S)-2,3-epoxy-2,3-dihydrosqualene mutase (cyclizing, alpha-amyrin-forming) | (S)-2,3-epoxysqualene <-> alpha-amyrin | cytosol | - | - | -